AGORA2 Streptococcus agalactiae FSL S3 014: Reactions with no subsystem
Organism: Streptococcus agalactiae FSL S3 014
13 reactions and 18 genes.

- ADP [cytosol] + 4 H+ [extracellular space] + phosphate [cytosol] => ATP [cytosol] + H2O [cytosol] + 3 H+ [cytosol]. ATP synthase (four protons for one ATP) (EC 3.6.3.14), encoded by SAG0039_RS114130 and unknown genes and SAG0039_RS114125 and unknown gene and SAG0039_RS114135 and (SAG0039_RS114120 or WP_000068054.1) and SAG0039_RS114140.
- 2 H+ [cytosol] + 0.5 O2 [cytosol] + Ubiquinol-8 [cytosol] => H2O [cytosol] + 2 H+ [extracellular space] + Ubiquinone-8 [cytosol]. cytochrome oxidase bd (ubiquinol-8: 2 protons) (EC 1.10.3.14), encoded by 1154797.3.1322.peg or 1154797.3.1323.peg.
- H+ + NADH + Riboflavin => NAD+ + Reduced riboflavin in the cytosol. flavin reductase (NAD) (EC 1.5.1.36, 1.5.1.41), encoded by SAG0039_RS119100.
- Reduced ferredoxin + NADP+ <=> Oxidized ferredoxin + H+ + NADPH in the cytosol. ferredoxin oxidoreductase (EC 1.18.1.2), encoded by WP_001044158.1.
- Hydrogen [cytosol] + 2 H+ [cytosol] + Ubiquinone-8 [cytosol] => 2 H+ [extracellular space] + Ubiquinol-8 [cytosol]. hydrogenase (ubiquinone-8: 2 protons) (EC 1.12.99.6), encoded by (WP_000151500.1 or SAG0039_RS115515) and unknown genes.
- H+ + NADH + Ubiquinone-8 => NAD+ + Ubiquinol-8 in the cytosol. NADH dehydrogenase (ubiquinone-8 ) (EC 1.6.5.3), encoded by SAG0039_RS115520 or SAG0039_RS117895 or WP_000659009.1 or QOR44_RS02615.
- 4.5 H+ [cytosol] + NADH [cytosol] + Ubiquinone-8 [cytosol] => 3.5 H+ [extracellular space] + NAD+ [cytosol] + Ubiquinol-8 [cytosol]. NADH dehydrogenase (ubiquinone-8 & 3.5 protons) (EC 1.6.5.3), encoded by nox or WP_000137253.1.
- 2-Demethylmenaquinone 8 [cytosol] + 3.8 H+ [cytosol] + NADH [cytosol] => 2-Demethylmenaquinol 8 [cytosol] + 2.8 H+ [extracellular space] + NAD+ [cytosol]. NADH dehydrogenase (demethylmenaquinone-8 & 2.8 protons) (EC 1.6.5.3), encoded by WP_000137253.1 or nox.
- 2-Demethylmenaquinone 8 + H+ + NADH => 2-Demethylmenaquinol 8 + NAD+ in the cytosol. NADH dehydrogenase (demethylmenaquinone-8 & 0 protons) (EC 1.6.5.3), encoded by QOR44_RS02615 or SAG0039_RS115520 or SAG0039_RS117895 or WP_000659009.1.
- 2 H+ [cytosol] + Menaquinol 8 [cytosol] + 0.5 O2 [cytosol] => H2O [cytosol] + 2 H+ [extracellular space] + Menaquinone 8 [cytosol]. cytochrome oxidase bd (menaquinol-8: 2 protons) (EC 1.10.3.12), encoded by 1154797.3.1322.peg or 1154797.3.1323.peg.
- H+ + Menaquinone 8 + NADH => Menaquinol 8 + NAD+ in the cytosol. NADH dehydrogenase (menaquinone-8 & 0 protons) (EC 1.6.5.3), encoded by QOR44_RS02615 or SAG0039_RS115520 or SAG0039_RS117895 or WP_000659009.1.
- 3 H+ [cytosol] + Menaquinone 8 [cytosol] + NADH [cytosol] => 2 H+ [extracellular space] + Menaquinol 8 [cytosol] + NAD+ [cytosol]. NADH dehydrogenase (menaquinone-8 & 2 protons) (EC 1.6.5.3), encoded by WP_000137253.1 or nox.
- 0.0079397 10-Formyltetrahydrofolate + 0.0079397 2-Demethylmenaquinone 8 + 0.0079397 5-Methyltetrahydrofolate + 0.0079397 acyl carrier protein + 0.0018061 Peptidoglycan polymer (n subunits) + 0.0079397 Adenosylcobalamin + 0.0018061 Anteisoheptadecanoyllipoteichoic acid (n=24), linked, unsubstituted + 0.0018061 Anteisoheptadecanoyllipoteichoic acid (n=24), linked, N-acetyl-D-glucosamine + 0.0018061 Anteisoheptadecanoyllipoteichoic acid (n=24), linked, D-alanine substituted + 0.0018061 Anteisoheptadecanoyllipoteichoic acid (n=24), linked, glucose substituted + 0.26756 L-alanine + 0.0079397 S-Adenosyl-L-methionine + 0.1934 L-arginine + 0.14833 L-asparagine + 0.14833 L-aspartate + 41.2914 ATP + 0.0079397 calcium(2+) + 0.0079397 Chloride + 0.0085871 cardiolipin (tetraoctadecanoyl, n-C18:0) + 0.0085871 cardiolipin (14-methyl-hexadecanoyl, anteiso-C17) + 0.0085871 cardiolipin (15-methyl-hexadecanoyl, iso-C17) + 0.0079397 CoA + 0.0079397 Co2+ + 0.026124 CTP + 0.0079397 Cu2+ + 0.056954 L-cysteine + 0.017444 dATP + 0.009434 dCTP + 0.009434 dGTP + DNA replication + 0.017444 dTTP + 0.0079397 FAD + 0.0079397 Fe2+ + 0.0079397 Fe3+ + 0.261 L-glutamine + 0.261 L-glutamate + 0.40933 Glycine + 0.0018061 glycerol teichoic acid (n=45), linked, unsubstituted + 0.0018061 glycerol teichoic acid (n=45), linked, D-ala substituted + 0.0018061 glycerol teichoic acid (n=45), linked, glucose substituted + 0.0079397 Reduced glutathione + 0.042403 GTP + 41.257 H+ + 0.081948 L-histidine + 0.0018061 Isoheptadecanoyllipoteichoic acid (n=24), linked, unsubstituted + 0.0018061 Isoheptadecanoyllipoteichoic acid (n=24), linked, N-acetyl-D-glucosamine + 0.0018061 Isoheptadecanoyllipoteichoic acid (n=24), linked, D-alanine substituted + 0.0018061 Isoheptadecanoyllipoteichoic acid (n=24), linked, glucose substituted + 0.27043 L-isoleucine + 0.0079397 potassium + 0.34746 L-leucine + 0.3237 L-lysine + 0.1135 L-methionine + 0.0079397 magnesium + 0.0079397 Mn2+ + 0.0079397 Menaquinone 8 + 0.0079397 NAD+ + 0.0079397 NADP+ + 0.0085871 phosphatidylethanolamine (dioctadecanoyl, n-C18:0) + 0.0085871 Phosphatidylethanolamine (14-methyl-hexadecanoyl, anteiso-C17) + 0.0085871 Phosphatidylethanolamine (15-methyl-hexadecanoyl, iso-C17) + 0.0085871 Phosphatidylglycerol (dioctadecanoyl, n-C18:0) + 0.0085871 Phosphatidylglycerol (14-methyl-hexadecanoyl, anteiso-C17) + 0.0085871 Phosphatidylglycerol (15-methyl-hexadecanoyl, iso-C17) + 0.17619 L-phenylalanine + 0.0079397 Protoheme + 0.16103 L-proline + Protein biosynthesis + 0.0079397 Putrescine + 0.0079397 Pyridoxal 5-phosphate + 0.0079397 Ubiquinone-8 + 0.0079397 Riboflavin + RNA transcription + 0.21675 L-serine + 0.0079397 Siroheme + 0.0079397 sulfate + 0.0079397 Spermidine + 0.0018061 Stearoyllipoteichoic acid (n=24), linked, unsubstituted + 0.0018061 Stearoyllipoteichoic acid (n=24), linked, N-acetyl-D-glucosamine + 0.0018061 Stearoyllipoteichoic acid (n=24), linked, D-alanine substituted + 0.0018061 Stearoyllipoteichoic acid (n=24), linked, glucose substituted + 0.0018061 minor teichoic acid (acetylgalactosamine glucose phosphate, n=30) + 0.0079397 5,6,7,8-Tetrahydrofolate + 0.0079397 Thiamine diphosphate + 0.18684 L-threonine + 0.054496 L-tryptophan + 0.11104 L-tyrosine + 0.0018061 Undecaprenyl diphosphate + 0.028225 UTP + 0.30772 L-valine + 0.0079397 Zinc => 0.0072242 Peptidoglycan polymer (n-1 subunits) + 41.257 ADP + 0.0079397 apoprotein + Produced biomass + 0.0079397 Cobinamide + 0.0079397 5,6-Dimethylbenzimidazole + 45.354 H2O + 41.2491 phosphate + 0.1849 Diphosphate in the cytosol. bio1, no gene assigned.

Genes: SAG0039_RS114130, SAG0039_RS114125, SAG0039_RS114135, SAG0039_RS114120, WP_000068054.1, SAG0039_RS114140, 1154797.3.1322.peg, 1154797.3.1323.peg, SAG0039_RS119100, WP_001044158.1, WP_000151500.1, SAG0039_RS115515, QOR44_RS02615, SAG0039_RS115520, SAG0039_RS117895, WP_000659009.1, nox, WP_000137253.1